Fructose and mannose metabolism in Bacteroides vulgatus ATCC 8482
Subsystem of AGORA2 Bacteroides vulgatus ATCC 8482, a genome-scale metabolic model of Bacteroides vulgatus ATCC 8482, version 2.01. It holds 14 reactions and 16 genes.

1. D-Fructose 1-Phosphate D-Glyceraldehyde-3-Phosphate-Lyase (FBA2), EC 4.1.2.13
   D-Fructose 1-phosphate <-> Dihydroxyacetone phosphate + D-Glyceraldehyde  (cytosol)
   Genes: 435590.12.peg.1793
   Rhea 30854; KEGG R02568; MetaNetX MNXR99460

2. Rhamnulose-1-phosphate aldolase (RMPA), EC 4.1.2.19
   L-Rhamnulose 1-phosphate <-> Dihydroxyacetone phosphate + (S)-lactaldehyde  (cytosol)
   Genes: 435590.12.peg.636
   MetaNetX MNXR84117

3. L-fucose isomerase (FCI), EC 5.3.1.25
   L-fucose <-> L-fuculose  (cytosol)
   Genes: 435590.12.peg.1470
   MetaNetX MNXR2192

4. GDP-L-Fucose Synthase (GFUCS), EC 1.1.1.271
   GDP-4-dehydro-6-deoxy-alpha-D-mannose(2-) + H+ + NADPH -> GDP-L-fucose(2-) + NADP+  (cytosol)
   Genes: 435590.12.peg.4210 or 435590.12.peg.2821
   Rhea 18888; KEGG R05692; MetaNetX MNXR100108

5. Hexokinase (D-Mannose:ATP) (HEX4), EC 2.7.1.1, 2.7.1.7
   ATP + D-Mannose -> ADP + H+ + D-Mannose 6-phosphate  (cytosol)
   Rhea 11031; KEGG R01326; MetaNetX MNXR95795

6. Mannose-6-Phosphate Isomerase (MAN6PI), EC 5.3.1.8
   D-Mannose 6-phosphate <-> D-Fructose 6-phosphate  (cytosol)
   Genes: 435590.12.peg.1822
   KEGG R01819; MetaNetX MNXR101382

7. Phosphomannomutase (PMANM), EC 5.4.2.8
   D-Mannose 1-phosphate <-> D-Mannose 6-phosphate  (cytosol)
   Genes: 435590.12.peg.49
   Rhea 11143; KEGG R01818; MetaNetX MNXR101729

8. Mannose-1-Phosphate Guanylyltransferase (GDP) (MAN1PT2), EC 2.7.7.22
   GDP + H+ + D-Mannose 1-phosphate -> GDP-alpha-D-mannose(2-) + phosphate  (cytosol)
   Genes: 435590.12.peg.1541 or 435590.12.peg.4212 or 435590.12.peg.2820
   Rhea 12908; KEGG R00883; MetaNetX MNXR101376

9. Alpha-galactosidase (EC 3.2.1.22) (MANA4)
   H2O + mannotriose (beta-1,4) <-> D-Galactose + Melibiose  (cytosol)
   Genes: 435590.12.peg.796 or 435590.12.peg.786
   MetaNetX MNXR79744

10. L-rhamnose isomerase (RMI), EC 5.3.1.14
   L-Rhamnose <-> L-Rhamnulose  (cytosol)
   Genes: 435590.12.peg.634
   MetaNetX MNXR4630

11. rhamnulokinase (RMK), EC 2.7.1.5
   ATP + L-Rhamnulose -> ADP + H+ + L-Rhamnulose 1-phosphate  (cytosol)
   Genes: 435590.12.peg.633
   MetaNetX MNXR4631

12. D-Sorbitol Dehydrogenase (D-Fructose Producing) (SBTD_D2), EC 1.1.1.14, 1.1.1.15
   NAD+ + D-glucitol -> D-Fructose + H+ + NADH  (cytosol)
   Genes: 435590.12.peg.231
   KEGG R00875; MetaNetX MNXR104283

13. Hexokinase (D-Fructose:ATP) (HEX7), EC 2.7.1.1, 2.7.1.4
   ATP + D-Fructose -> ADP + D-Fructose 6-phosphate + H+  (cytosol)
   KEGG R00867; MetaNetX MNXR100614

14. xylose isomerase (XYLI2), EC 5.3.1.5
   D-glucose <-> D-Fructose  (cytosol)
   Genes: 435590.12.peg.4218
   MetaNetX MNXR93649

Genes: 435590.12.peg.1793, 435590.12.peg.1470, 435590.12.peg.4210, 435590.12.peg.2821, 435590.12.peg.1541, 435590.12.peg.4212, 435590.12.peg.2820, 435590.12.peg.1822, 435590.12.peg.796, 435590.12.peg.786, 435590.12.peg.49, 435590.12.peg.634, 435590.12.peg.633, 435590.12.peg.636, 435590.12.peg.231, 435590.12.peg.4218